Citric acid cycle in Coprococcus comes ATCC 27758
Subsystem of AGORA 1.03 Coprococcus comes ATCC 27758, a genome-scale metabolic model of Coprococcus comes ATCC 27758. It holds 6 reactions and 9 genes.

1. Citrate Lyase, EC 4.1.3.6
   Citrate => acetate + Oxaloacetate  (cytosol)
   Genes: 470146.3.peg.1584 and 470146.3.peg.1585 and 470146.3.peg.1586

2. Oxaloacetate synthase, reversible
   Citrate + Coenzyme A + proton <=> Acetyl-CoA + Water + Oxaloacetate  (cytosol)
   Genes: 470146.3.peg.1412 or 470146.3.peg.2514

3. phosphoenolpyruvate carboxykinase
   ATP + Oxaloacetate <=> ADP + carbon dioxide + Phosphoenolpyruvate  (cytosol)
   Genes: 470146.3.peg.1901

4. fumarate reductase
   Fumarate + Ubiquinol-8 => Ubiquinone-8 + Succinate  (cytosol)

5. Fumarase, EC 4.2.1.2
   Fumarate + Water <=> (S)-malate(2-)  (cytosol)
   Genes: 470146.3.peg.1329 or 470146.3.peg.1331

6. malic enzyme (NAD), EC 1.1.1.38, 1.1.1.39
   (S)-malate(2-) + Nicotinamide adenine dinucleotide => carbon dioxide + Nicotinamide adenine dinucleotide - reduced + pyruvate  (cytosol)
   Genes: 470146.3.peg.502

Genes: 470146.3.peg.1584, 470146.3.peg.1585, 470146.3.peg.1586, 470146.3.peg.1329, 470146.3.peg.1331, 470146.3.peg.502, 470146.3.peg.1412, 470146.3.peg.2514, 470146.3.peg.1901